One subsystem of Path2Models BMID000000141764, a genome-scale metabolic model of Pelobacter carbinolicus (strain DSM 2380 / Gra Bd 1): 51 reactions and 31 genes.
The model assigns no subsystems; reactions are grouped by the KEGG pathway of their KEGG reaction, so a group may be only a fragment of its pathway. Arrows are two-way because the pipeline did not curate directions.

1. protoheme IX farnesyltransferase, EC 2.5.1.-
   H2O + heme b + Farnesyl diphosphate ⇌ diphosphate(3-) + ferroheme o  (intracellular)
   Genes: Pcar_2530

2. L-glutamate:tRNA(Glu) ligase (AMP-forming), EC 6.1.1.17, 6.1.1.24
   ATP + L-glutamate + tRNA(Glu) ⇌ diphosphate(3-) + AMP + L-glutamyl-tRNA(Glu)  (intracellular)
   Genes: Pcar_1650

3. L-glutamate-semialdehyde: NADP+ oxidoreductase(L-glutamyl-tRNA(Glu)-forming), EC 1.2.1.70
   H(+) + NADPH + L-glutamyl-tRNA(Glu) ⇌ (S)-4-amino-5-oxopentanoic acid zwitterion + NADP(+) + tRNA(Glu)  (intracellular)
   Genes: Pcar_3064

4. (S)-4-Amino-5-oxopentanoate 4,5-aminomutase, EC 5.4.3.8
   5-aminolevulinate ⇌ (S)-4-amino-5-oxopentanoic acid zwitterion  (intracellular)
   Genes: Pcar_0266

5. R05812, EC 1.3.1.54
   H(+) + cobalt-precorrin-6A + NADPH ⇌ NADP(+) + cobalt-dihydro-precorrin 6  (intracellular)
   Genes: Pcar_0470

6. precorrin-6Y:NADP+ oxidoreductase, EC 1.3.1.54
   H(+) + H(+) + precorrin-6A + NADPH ⇌ NADP(+) + precorrin-6B  (intracellular)
   Genes: Pcar_0470

7. magnesium-protoporphyrin-IX 13-monomethyl ester,NADPH:oxygen oxidoreductase (hydroxylating), EC 1.14.13.81
   H2O + NADP(+) + 131-hydroxy-magnesium-protoporphyrin IX 13-monomethyl ester ⇌ H(+) + dioxygen + NADPH + magnesium-protoporphyrin IX 13-monomethyl ester  (intracellular)
   Genes: Pcar_0494

8. R06268
   H2O + an oxidized electron acceptor + magnesium-protoporphyrin IX 13-monomethyl ester ⇌ AH2 + 131-hydroxy-magnesium-protoporphyrin IX 13-monomethyl ester  (intracellular)
   Genes: Pcar_0494

9. R06270
   AH2 + divinyl protochlorophyllide a ⇌ an oxidized electron acceptor + 131-oxo-magnesium-protoporphyrin IX 13-monomethyl ester  (intracellular)
   Genes: Pcar_0494

10. R06269
   AH2 + 131-oxo-magnesium-protoporphyrin IX 13-monomethyl ester ⇌ an oxidized electron acceptor + 131-hydroxy-magnesium-protoporphyrin IX 13-monomethyl ester  (intracellular)
   Genes: Pcar_0494

11. magnesium-protoporphyrin-IX 13-monomethyl ester,NADPH:oxygen oxidoreductase (hydroxylating), EC 1.14.13.81
   2 H2O + NADP(+) + 131-oxo-magnesium-protoporphyrin IX 13-monomethyl ester ⇌ H(+) + dioxygen + NADPH + 131-hydroxy-magnesium-protoporphyrin IX 13-monomethyl ester  (intracellular)
   Genes: Pcar_0494

12. Fe(II):oxygen oxidoreductase, EC 1.16.3.1
   4 H(+) + 4 Fe(2+) + dioxygen ⇌ 4 Fe(3+) + 2 H2O  (intracellular)
   Genes: Pcar_2555

13. protoporphyrinogen-IX:oxygen oxidoreductase, EC 1.3.3.4
   3 hydrogen peroxide + Protoporphyrin ⇌ protoporphyrinogen(2-) + 3 dioxygen  (intracellular)
   Genes: Pcar_0772

14. Coproporphyrinogen:oxygen oxidoreductase(decarboxylating), EC 1.3.3.3
   2 H(+) + dioxygen + coproporphyrinogen III(4-) ⇌ 2 CO(2) + 2 H2O + protoporphyrinogen(2-)  (intracellular)
   Genes: Pcar_0110

15. coproporphyrinogen-III:S-adenosyl-L-methionine oxidoreductase(decarboxylating), EC 1.3.99.22
   2 CO(2) + 2 5'-deoxyadenosine + protoporphyrinogen(2-) + 2 L-methionine zwitterion ⇌ 2 S-adenosyl-L-methionine + coproporphyrinogen III(4-)  (intracellular)
   Genes: Pcar_0110

16. S-adenosyl-L-methionine:uroporphyrin-III C-methyltransferase, EC 2.1.1.107
   H(+) + 2 S-adenosyl-L-homocysteine + dihydrosirohydrochlorin ⇌ 2 S-adenosyl-L-methionine + uroporphyrinogen III(8-)  (intracellular)
   Genes: Pcar_3062

17. S-adenosyl-L-methionine:cobalt-factor-II C20-methyltransferase, EC 2.1.1.151
   H(+) + S-adenosyl-L-homocysteine + cobalt-factor III ⇌ S-adenosyl-L-methionine + cobalt-sirohydrochlorin  (intracellular)
   Genes: Pcar_0476

18. R05809, EC 2.1.1.131
   S-adenosyl-L-homocysteine + cobalt-precorrin 4 ⇌ S-adenosyl-L-methionine + cobalt-precorrin 3  (intracellular)
   Genes: Pcar_0471

19. cobalt-precorrin-4 methyltransferase, EC 2.1.1.133
   H(+) + S-adenosyl-L-homocysteine + cobalt-precorrin 5 ⇌ S-adenosyl-L-methionine + cobalt-precorrin 4  (intracellular)
   Genes: Pcar_0473

20. S-adenosyl-L-methionine:precorrin-4 C20-methyltransferase, EC 2.1.1.130
   H(+) + precorrin-3A(7-) + S-adenosyl-L-homocysteine ⇌ S-adenosyl-L-methionine + dihydrosirohydrochlorin  (intracellular)
   Genes: Pcar_0476

21. S-adenosyl-L-methionine:precorrin-3B C17-methyltransferase, EC 2.1.1.131
   2 H(+) + precorrin-4(8-) + S-adenosyl-L-homocysteine ⇌ precorrin-3B(7-) + S-adenosyl-L-methionine  (intracellular)
   Genes: Pcar_0471

22. S-adenosyl-L-methionine:precorrin-4 C11 methyltransferase, EC 2.1.1.133
   H(+) + precorrin-5(8-) + S-adenosyl-L-homocysteine ⇌ precorrin-4(8-) + S-adenosyl-L-methionine  (intracellular)
   Genes: Pcar_0473

23. S-Adenosyl-L-methionine:1-precorrin-6Y C5,15-methyltransferase (C-12-decarboxylating), EC 2.1.1.132
   2 H(+) + CO(2) + precorrin-8X(7-) + 2 S-adenosyl-L-homocysteine ⇌ 2 S-adenosyl-L-methionine + precorrin-6B  (intracellular)
   Genes: Pcar_2739

24. S-adenosyl-L-methionine:cobalt-precorrin-5B (C1)-methyltransferase, EC 2.1.1.195
   2 H(+) + S-adenosyl-L-homocysteine + cobalt-precorrin-6A ⇌ S-adenosyl-L-methionine + Cobalt-precorrin 5B  (intracellular)
   Genes: Pcar_0475

25. cobalt-precorrin 5A acylhydrolase, EC 3.7.1.12
   H(+) + acetaldehyde + Cobalt-precorrin 5B ⇌ 2 H(+) + H2O + cobalt-precorrin 5  (intracellular)
   Genes: Pcar_0472

26. S-Adenosyl-L-methionine:uroporphyrin-III C-methyltransferase, EC 1.3.1.76, 2.1.1.107
   H(+) + NADH(2-) + sirohydrochlorin ⇌ NAD(+) + dihydrosirohydrochlorin  (intracellular)
   Genes: Pcar_3066

27. sirohydrochlorin cobalt-lyase, EC 4.99.1.3
   H(+) + cobalt-sirohydrochlorin ⇌ Co(2+) + sirohydrochlorin  (intracellular)
   Genes: Pcar_0478

28. S-Adenosyl-L-methionine:uroporphyrin-III C-methyltransferase, EC 4.99.1.4
   H(+) + 2 H(+) + siroheme ⇌ Fe(2+) + sirohydrochlorin  (intracellular)
   Genes: Pcar_3066

29. protoheme ferro-lyase (protoporphyrin-forming), EC 4.99.1.1
   2 H(+) + heme b ⇌ Fe(2+) + Protoporphyrin  (intracellular)
   Genes: Pcar_0770

30. protoporphyrinogen IX:menaquinone oxidoreductase, EC 1.3.5.3
   Protoporphyrin + 3 Menaquinol ⇌ protoporphyrinogen(2-) + 3 Menaquinone  (intracellular)
   Genes: Pcar_0772

31. Uroporphyrinogen-III carboxy-lyase, EC 4.1.1.37
   4 H(+) + uroporphyrinogen III(8-) ⇌ 4 CO(2) + coproporphyrinogen III(4-)  (intracellular)
   Genes: Pcar_0769

32. Uroporphyrinogen I carboxy-lyase, EC 4.1.1.37
   4 H(+) + uroporphyrinogen I ⇌ 4 CO(2) + coproporphyrinogen I  (intracellular)
   Genes: Pcar_0769

33. Hydroxymethylbilane hydro-lyase(cyclizing), EC 4.2.1.75
   H2O + uroporphyrinogen III(8-) ⇌ preuroporphyrinogen(8-)  (intracellular)
   Genes: Pcar_3062

34. porphobilinogen:(4-[2-carboxyethyl]-3-[carboxymethyl]pyrrol-2-yl)methyltransferase (hydrolysing), EC 2.5.1.61, 4.2.1.24, 4.3.1.8
   H2O + 4 porphobilinogen(1-) ⇌ 4 NH4(+) + preuroporphyrinogen(8-)  (intracellular)
   Genes: Pcar_3063

35. magnesium-protoporphyrin-IX 13-monomethyl ester,NADPH:oxygen oxidoreductase (hydroxylating), EC 1.14.13.81
   2 H2O + NADP(+) + divinyl protochlorophyllide a ⇌ H(+) + dioxygen + NADPH + 131-oxo-magnesium-protoporphyrin IX 13-monomethyl ester  (intracellular)
   Genes: Pcar_0494

36. R05222, EC 2.7.7.62
   H(+) + GTP + adenosylcobinamide phosphate(1-) ⇌ diphosphate(3-) + adenosylcobinamide-GDP  (intracellular)
   Genes: Pcar_0487

37. R05223, EC 2.7.8.26
   H(+) + GMP(3-) + adenosylcobalamin ⇌ adenosylcobinamide-GDP + alpha-ribazole  (intracellular)
   Genes: Pcar_0485

38. R04594, EC 3.1.3.73
   alpha-ribazole + phosphate ⇌ alpha-ribazole 5'-phosphate(2-) + H2O  (intracellular)
   Genes: Pcar_0488

39. Nicotinate-nucleotide:dimethylbenzimidazole phospho-D-ribosyltransferase, EC 2.4.2.21
   H(+) + alpha-ribazole 5'-phosphate(2-) + nicotinate ⇌ 5,6-dimethylbenzimidazole + nicotinate beta-D-ribonucleotide  (intracellular)
   Genes: Pcar_0486

40. 5-aminolevulinate hydro-lyase (adding 5-aminolevulinate and cyclizing; porphobilinogen-forming), EC 4.2.1.24
   H(+) + 2 H2O + porphobilinogen(1-) ⇌ 2 5-aminolevulinate  (intracellular)
   Genes: Pcar_3061

41. Precorrin 8X 11,12-methylmutase, EC 5.4.1.2
   H(+) + precorrin-8X(7-) ⇌ hydrogenobyrinate  (intracellular)
   Genes: Pcar_0480

42. R05224, EC 6.3.5.9
   2 H2O + 2 ATP + 2 L-glutamine zwitterion + hydrogenobyrinate ⇌ 2 H(+) + 2 ADP + 2 L-glutamate + 2 phosphate + hydrogenobyrinate a,c-diamide  (intracellular)
   Genes: Pcar_0481

43. cobyrinate:L-glutamine amido-ligase (ADP-forming), EC 6.3.5.11
   2 H(+) + 2 ADP + 2 L-glutamate + 2 phosphate + cob(II)yrinic acid a,c diamide(4-) ⇌ cob(II)yrinate(6-) + 2 H2O + 2 ATP + 2 L-glutamine zwitterion  (intracellular)
   Genes: Pcar_0481

44. R05814, EC 5.4.1.2
   cob(II)yrinate(6-) ⇌ cobalt-precorrin-8X  (intracellular)
   Genes: Pcar_0480

45. ATP:cob(I)yrinic acid-a,c-diamide Cobeta-adenosyltransferase, EC 2.5.1.17
   H(+) + ATP + Cob(I)yrinate a,c diamide ⇌ adenosylcob(III)yrinate a,c-diamide + triphosphate(4-)  (intracellular)
   Genes: Pcar_0482 or Pcar_3106

46. ATP:cobinamide Cobeta-adenosyltransferase, EC 2.5.1.17
   H(+) + cob(I)inamide + ATP ⇌ triphosphate(4-) + adenosylcobinamide  (intracellular)
   Genes: Pcar_0482 or Pcar_3106

47. R05221, EC 2.7.1.156
   H(+) + ADP + adenosylcobinamide phosphate(1-) ⇌ ATP + adenosylcobinamide  (intracellular)
   Genes: Pcar_0487

48. R06558, EC 2.7.1.156
   H(+) + GTP + adenosylcobinamide ⇌ H(+) + GDP(2-) + adenosylcobinamide phosphate(1-)  (intracellular)
   Genes: Pcar_0487

49. adenosylcobyric acid:(R)-1-aminopropan-2-yl phosphate ligase, EC 6.3.1.10
   H(+) + ADP + adenosylcobinamide phosphate(1-) + phosphate ⇌ (R)-1-ammoniopropan-2-yl phosphate(1-) + ATP + adenosylcobyrate  (intracellular)
   Genes: Pcar_0483

50. adenosylcobyric acid:(R)-1-aminopropan-2-ol ligase (ADP-forming), EC 6.3.1.10
   H(+) + adenosylcobinamide + ADP + phosphate ⇌ (2R)-2-hydroxypropylammonium + ATP + adenosylcobyrate  (intracellular)
   Genes: Pcar_0483

51. adenosylcobinamide amidohydrolase, EC 3.5.1.90
   H2O + adenosylcobinamide ⇌ (2R)-2-hydroxypropylammonium + adenosylcobyrate  (intracellular)
   Genes: Pcar_0483

Subsystem: Porphyrin and chlorophyll metabolism